One subsystem of Model Exported from COBRA Toolbox (Diogo-Antunes/MastersProject), a genome-scale metabolic model of an organism or community that the file does not name: 11 reactions and 10 genes.

reaction | equation | compartment | EC | gene rule | PMID
S-adenosylmethione:2-demthylmenaquinole methyltransferase (menaquinone 8) | 2-Demethylmenaquinol 8 + S-Adenosyl-L-methionine -> S-Adenosyl-L-homocysteine + H+ + Menaquinol 8 | cytosol | 2.1.1.163 | L_RS06180 | 29020004
Isochorismate synthase | Chorismate <-> Isochorismate | cytosol | 5.4.4.2 | L_RS03900 | 23974365, 29147021, 30625152, 29020004
2-succinyl-5-enolpyruvyl-6-hydroxy-3-cyclohexene-1-carboxylate synthase | 2-Oxoglutarate + H+ + Isochorismate -> 2-succinyl-5-enolpyruvyl-6-hydroxy-3-cyclohexene-1-carboxylate + CO2 | cytosol | 4.1.1.71, 4.2.99.20, 2.5.1.64, 2.2.1.9, 4.1.3.- | L_RS03895 | 23974365, 25527553, 29020004
2-succinyl-6-hydroxy-2,4-cyclohexadiene 1-carboxylate synthase | 2-succinyl-5-enolpyruvyl-6-hydroxy-3-cyclohexene-1-carboxylate -> 2-Succinyl-6-hydroxy-2,4-cyclohexadiene-1-carboxylate + Pyruvate | cytosol | 4.2.99.20 | L_RS03890 | 29147021, 30625152, 29020004
O-succinylbenzoate-CoA synthase | 2-Succinyl-6-hydroxy-2,4-cyclohexadiene-1-carboxylate -> H2O-H2O + O-Succinylbenzoate | cytosol | 4.2.1.113 | L_RS03875 | 23974365, 29147021, 25527553, 30625152
1,4-dihydroxy-2-napthoyl-CoA thioesterase | 1,4-dihydroxy-2-napthoyl-CoA + H2O-H2O -> Coenzyme-A + 1,4-Dihydroxy-2-naphthoate + H+ | cytosol | - | L_RS03870 | 30625152, 29020004
O-succinylbenzoate-CoA ligase | ATP + Coenzyme-A + O-Succinylbenzoate -> AMP + Diphosphate + O-Succinylbenzoyl-CoA | cytosol | 6.2.1.26 | L_RS03880 | 23974365, 29147021, 25527553, 29020004
1,4-dihydroxy-2-napthoyl-CoA synthase | H+ + O-Succinylbenzoyl-CoA -> 1,4-dihydroxy-2-napthoyl-CoA + H2O-H2O | cytosol | 4.1.3.36 | L_RS03885 | 30625152, 29020004
Naphthoate synthase | O-Succinylbenzoyl-CoA -> Coenzyme-A + 1,4-Dihydroxy-2-naphthoate | cytosol | 4.1.3.36 | L_RS03885 | 23974365, 29147021, 25527553, 30625152
1,4-dihydroxy-2-naphthoate octaprenyltransferase | 1,4-Dihydroxy-2-naphthoate + All-trans-Octaprenyl-diphosphate -> 2-Demethylmenaquinone-8 + CO2 + H+ + Diphosphate | cytosol | - | L_RS01000 or L_RS08675 | 23974365, 29147021
S-adenosylmethione:2-demethylmenaquinone methyltransferase | 2-Demethylmenaquinone-8 + S-Adenosyl-L-methionine -> S-Adenosyl-L-homocysteine + H+ + Menaquinone-8 | cytosol | - | L_RS06180 | 29147021

Subsystem: Cofactor and Prosthetic Group Biosynthesis: Menaquinone Biosynthesis